Sulfur metabolism in an organism or community that the file does not name
Subsystem of Flavobacterium_sp_S21_bc17_testmultiplegenomes (TheMEMOLab/SalmonMicrobialGenomeAtlas_SMGA), a genome-scale metabolic model of an organism or community that the file does not name. It holds 4 reactions and 8 genes.

reaction | equation | compartment | EC | gene rule | PMID
Sulfite reductase (ferredoxin) | 3 Oxidized ferredoxin + 3 Water + Hydrogen sulfide <-> 3 Reduced ferredoxin + 2 proton + Sulfite | cytosol | - | Flavobacterium_sp._S21_bc17__testmultiplegenomes.RAST.CDS.273 | -
Sulfate adenyltransferase | ATP + GTP + Water + sulfate -> 5-adenylyl sulfate(2-) + GDP + hydrogenphosphate + Diphosphate | cytosol | 2.7.7.4 | Flavobacterium_sp._S21_bc17__testmultiplegenomes.RAST.CDS.272 and (Flavobacterium_sp._S21_bc17__testmultiplegenomes.RAST.CDS.269 or Flavobacterium_sp._S21_bc17__testmultiplegenomes.RAST.CDS.270) | -
AMP,sulfite:thioredoxin-disulfide oxidoreductase(adenosine-5-phosphosulfate-forming) | Water + Phosphoadenosine phosphosulfate + Reduced thioredoxin -> AMP + 2 proton + hydrogenphosphate + Sulfite + Oxidized thioredoxin | cytosol | - | Flavobacterium_sp._S21_bc17__testmultiplegenomes.RAST.CDS.268 | -
Thioredoxin reductase (EC 1.8.1.9) | proton + Nicotinamide adenine dinucleotide phosphate - reduced + Oxidized thioredoxin <-> Nicotinamide adenine dinucleotide phosphate + Reduced thioredoxin | cytosol | - | Flavobacterium_sp._S21_bc17__testmultiplegenomes.RAST.CDS.666 or Flavobacterium_sp._S21_bc17__testmultiplegenomes.RAST.CDS.1090 or Flavobacterium_sp._S21_bc17__testmultiplegenomes.RAST.CDS.276 | -

Genes: Flavobacterium_sp._S21_bc17__testmultiplegenomes.RAST.CDS.273, Flavobacterium_sp._S21_bc17__testmultiplegenomes.RAST.CDS.268, Flavobacterium_sp._S21_bc17__testmultiplegenomes.RAST.CDS.272, Flavobacterium_sp._S21_bc17__testmultiplegenomes.RAST.CDS.269, Flavobacterium_sp._S21_bc17__testmultiplegenomes.RAST.CDS.270, Flavobacterium_sp._S21_bc17__testmultiplegenomes.RAST.CDS.666, Flavobacterium_sp._S21_bc17__testmultiplegenomes.RAST.CDS.1090, Flavobacterium_sp._S21_bc17__testmultiplegenomes.RAST.CDS.276